One subsystem of Stanieria-Cyanosphaera (paromita98/RECONSTRUCTION-OF-GENOME-SCALE-METABOLIC-MODEL), a genome-scale metabolic model of Stanieria cyanosphaera: 8 reactions.

1. chitobiose N-acetylglucosaminohydrolase, EC 3.2.1.52, 3.2.1.29, 3.2.1.30
   H2O + Chitobiose => 2 N-Acetyl-D-glucosamine  (cytosol)

2. beta-D-Galactosyl-1,4-beta-D-glucosylceramide N-acetylhexosaminohydrolase, EC 3.2.1.52, 3.2.1.29, 3.2.1.30
   H2O + GA2 => N-Acetyl-D-chondrosamine + LacCer  (cytosol)

3. Trihexosylceramide N-acetylhexosaminohydrolase, EC 3.2.1.52, 3.2.1.29, 3.2.1.30
   H2O + Globoside => N-Acetyl-D-chondrosamine + Trihexosylceramide  (cytosol)

4. N-Acetyl-D-galactosaminyl-(N-acetylneuraminyl)-D-galactosyl-D- glucosylceramide N-acetylhexosaminohydrolase, EC 3.2.1.52, 3.2.1.29, 3.2.1.30
   H2O + GM2 => N-Acetyl-D-chondrosamine + GM3  (cytosol)

5. chitobiose N-acetylglucosaminohydrolase, EC 3.2.1.52, 3.2.1.29, 3.2.1.30
   H2O + Chitobiose => 2 N-Acetyl-beta-D-glucosamine  (cytosol)

6. beta-D-Galactosyl-1,4-beta-D-glucosylceramide N-acetylhexosaminohydrolase, EC 3.2.1.52, 3.2.1.29, 3.2.1.30
   H2O + GA2 => LacCer + N-Acetyl-beta-D-galactosamine  (cytosol)

7. Trihexosylceramide N-acetylhexosaminohydrolase, EC 3.2.1.52, 3.2.1.29, 3.2.1.30
   H2O + Globoside => Trihexosylceramide + N-Acetyl-beta-D-galactosamine  (cytosol)

8. N-Acetyl-D-galactosaminyl-(N-acetylneuraminyl)-D-galactosyl-D- glucosylceramide N-acetylhexosaminohydrolase, EC 3.2.1.52, 3.2.1.29, 3.2.1.30
   H2O + GM2 => GM3 + N-Acetyl-beta-D-galactosamine  (cytosol)

Subsystem: chitin degradation III (Serratia)